Transport, extracellular in an organism or community that the file does not name
Subsystem of YT_bin_29_pep (JianfengLiu1/Biohydrogen_GEMs_iMeta), a genome-scale metabolic model of an organism or community that the file does not name. It holds 17 reactions and 9 genes.
The model file names no subsystems; reactions are grouped by the subsystem or pathway that their identifiers have in BiGG, VMH, KEGG or MetaCyc, so a group may be only a fragment of its pathway.

reaction | equation | compartment | EC | gene rule | PMID
ACALDt: Acetaldehyde reversible transport | Acetaldehyde [extracellular space] ⇌ Acetaldehyde [cytosol] | several | - | none (spontaneous) | -
ACMANApts: N-acetyl-D-mannosamine transport via PTS | N-Acetyl-D-mannosamine [extracellular space] + Phosphoenolpyruvate [cytosol] → N-Acetyl-D-mannosamine 6-phosphate [cytosol] + Pyruvate [cytosol] | several | - | YT_bin_29_GM001254 | -
ARGt2r: L arganine reversible transport via proton symport | L-Arginine [extracellular space] + H+ [extracellular space] → L-Arginine [cytosol] + H+ [cytosol] | several | - | YT_bin_29_GM000451 | -
BZt: Benzoate transport (diffusion) | Benzoate [extracellular space] ⇌ Benzoate [cytosol] | several | - | none (spontaneous) | -
CO2t: CO2 transporter via diffusion | CO2 [extracellular space] ⇌ CO2 [cytosol] | several | - | none (spontaneous) | -
DADNt2: Deoxyadenosine transport in via proton symport | Deoxyadenosine [extracellular space] + H+ [extracellular space] → Deoxyadenosine [cytosol] + H+ [cytosol] | several | - | - | -
DRIBabc: Deoxyribose transport via ABC system | ATP [cytosol] + Deoxyribose [extracellular space] + H2O [cytosol] → ADP [cytosol] + Deoxyribose [cytosol] + H+ [cytosol] + Phosphate [cytosol] | several | - | YT_bin_29_GM001655 | -
FE2t: Iron  II  transport | Fe2+ [extracellular space] → Fe2+ [cytosol] | several | - | YT_bin_29_GM000131 or YT_bin_29_GM000234 or YT_bin_29_GM000689 | -
GLYCt: Glycerol transport via channel | Glycerol [cytosol] ⇌ Glycerol [extracellular space] | several | - | YT_bin_29_GM000709 | -
H2Ot: H2O transport via diffusion | H2O [extracellular space] ⇌ H2O [cytosol] | several | - | none (spontaneous) | -
HXANt2r: Hypoxanthine reversible transport via proton symport | H+ [extracellular space] + Hypoxanthine [extracellular space] → H+ [cytosol] + Hypoxanthine [cytosol] | several | - | - | -
MALTTTRabc: Maltotetraose transport via ABC system | ATP [cytosol] + H2O [cytosol] + Maltotetraose [extracellular space] → ADP [cytosol] + H+ [cytosol] + Maltotetraose [cytosol] + Phosphate [cytosol] | several | 3.6.3 | YT_bin_29_GM000089 | -
NMNTP: Nmntp | H+ [extracellular space] + NMN [extracellular space] → H+ [cytosol] + NMN [cytosol] | several | - | - | -
PIt2r: Phosphate reversible transport via symport | H+ [extracellular space] + Phosphate [extracellular space] → H+ [cytosol] + Phosphate [cytosol] | several | - | YT_bin_29_GM000817 | -
Boundary reactions, extracellular space, both ways: Glycolaldehyde; Glycolate; L-Homoserine.

Genes: YT_bin_29_GM001254, YT_bin_29_GM000451, YT_bin_29_GM001655, YT_bin_29_GM000131, YT_bin_29_GM000234, YT_bin_29_GM000689, YT_bin_29_GM000709, YT_bin_29_GM000089, YT_bin_29_GM000817